One subsystem of m9-EX_glc__D_e:10.0-deletion_crpContext_Model (extrevaro/e-merlin), a genome-scale metabolic model of Escherichia coli str. K-12 substr. MG1655: 39 reactions and 15 genes.
The model file names no subsystems; reactions are grouped by the subsystem or pathway that their identifiers have in BiGG, VMH, KEGG or MetaCyc, so a group may be only a fragment of its pathway.

- 3-Oxooctadecanoyl-CoA + CoA <-> Acetyl-CoA + Palmitoyl-CoA (n-C16:0CoA) in the cytosol. Acetyl-CoA acyltransferase (hexadecanoyl-CoA), (r), encoded by fadI or fadA.
- 2 Acetyl-CoA <-> Acetoacetyl-CoA + CoA in the cytosol. Acetyl-CoA C-acetyltransferase (EC 2.3.1.9), encoded by atoB or fadI or fadA.
- Acetoacetyl-CoA + H+ + NADH <-> (S)-3-Hydroxybutanoyl-CoA + NAD+ in the cytosol. 3-hydroxyacyl-CoA dehydrogenase (acetoacetyl-CoA) (EC 1.1.1.35), encoded by fadJ or fadB.
- (S)-3-Hydroxybutanoyl-CoA <-> Crotonoyl-CoA + H2O in the cytosol. 3-hydroxyacyl-CoA dehydratase (3-hydroxybutanoyl-CoA) (EC 4.2.1.150, 4.2.1.17, 4.2.1.55), encoded by fadJ or fadB.
- FAD + Butanoyl-CoA <-> FADH2 + Crotonoyl-CoA in the cytosol. Acyl-CoA dehydrogenase (butanoyl-CoA) (EC 1.3.3.6, 1.3.8.1, 1.3.8.7), encoded by fadE.
- Acetyl-CoA + Butanoyl-CoA <-> 3-Oxohexanoyl-CoA + CoA in the cytosol. Acetyl-CoA C-acyltransferase (butanoyl-CoA) (r) (EC 2.3.1.16, 2.3.1.9), encoded by fadI or fadA.
- 3-Oxohexanoyl-CoA + H+ + NADH <-> (S)-3-Hydroxyhexanoyl-CoA + NAD+ in the cytosol. 3-hydroxyacyl-CoA dehydrogenase (3-oxohexanoyl-CoA) (EC 1.1.1.211, 1.1.1.35), encoded by fadJ or fadB.
- (S)-3-Hydroxyhexanoyl-CoA <-> H2O + Trans-Hex-2-enoyl-CoA in the cytosol. 3-hydroxyacyl-CoA dehydratase (3-hydroxyhexanoyl-CoA) (EC 4.2.1.17, 4.2.1.74), encoded by fadJ or fadB.
- FAD + Hexanoyl-CoA (n-C6:0CoA) <-> FADH2 + Trans-Hex-2-enoyl-CoA in the cytosol. Acyl-CoA dehydrogenase (hexanoyl-CoA) (EC 1.3.99.3), encoded by fadE.
- Acetyl-CoA + Hexanoyl-CoA (n-C6:0CoA) <-> 3-Oxooctanoyl-CoA + CoA in the cytosol. Acetyl-CoA C-acyltransferase (hexanoyl-CoA) (r) (EC 2.3.1.9), encoded by fadI or fadA.
- 3-Oxooctanoyl-CoA + H+ + NADH <-> (S)-3-Hydroxyoctanoyl-CoA + NAD+ in the cytosol. 3-hydroxyacyl-CoA dehydrogenase (3-oxooctanoyl-CoA) (EC 1.1.1.211, 1.1.1.35), encoded by fadJ or fadB.
- (S)-3-Hydroxyoctanoyl-CoA <-> H2O + Trans-Oct-2-enoyl-CoA in the cytosol. 3-hydroxyacyl-CoA dehydratase (3-hydroxyoctanoyl-CoA) (EC 4.2.1.17, 4.2.1.74), encoded by fadJ or fadB.
- FAD + Octanoyl-CoA (n-C8:0CoA) <-> FADH2 + Trans-Oct-2-enoyl-CoA in the cytosol. Acyl-CoA dehydrogenase (octanoyl-CoA) (EC 1.3.3.6, 1.3.8.7, 1.3.8.8), encoded by fadE.
- Acetyl-CoA + Octanoyl-CoA (n-C8:0CoA) <-> 3-Oxodecanoyl-CoA + CoA in the cytosol. Acetyl-CoA C-acyltransferase (octanoyl-CoA) (r) (EC 2.3.1.16, 2.3.1.9), encoded by fadI or fadA.
- 3-Oxodecanoyl-CoA + H+ + NADH <-> (S)-3-Hydroxydecanoyl-CoA + NAD+ in the cytosol. 3-hydroxyacyl-CoA dehydrogenase (3-oxodecanoyl-CoA) (EC 1.1.1.211, 1.1.1.35), encoded by fadJ or fadB.
- (S)-3-Hydroxydecanoyl-CoA <-> Trans-Dec-2-enoyl-CoA + H2O in the cytosol. 3-hydroxyacyl-CoA dehydratase (3-hydroxydecanoyl-CoA) (EC 4.2.1.17, 4.2.1.74), encoded by fadJ or fadB.
- FAD + Decanoyl-CoA (n-C10:0CoA) <-> FADH2 + Trans-Dec-2-enoyl-CoA in the cytosol. Acyl-CoA dehydrogenase (decanoyl-CoA) (EC 1.3.99.3), encoded by fadE.
- Acetyl-CoA + Decanoyl-CoA (n-C10:0CoA) <-> 3-Oxododecanoyl-CoA + CoA in the cytosol. Acetyl-CoA C-acyltransferase (decanoyl-CoA) (r) (EC 2.3.1.9), encoded by fadI or fadA.
- 3-Oxododecanoyl-CoA + H+ + NADH <-> (S)-3-Hydroxydodecanoyl-CoA + NAD+ in the cytosol. 3-hydroxyacyl-CoA dehydrogenase (3-oxododecanoyl-CoA) (EC 1.1.1.211, 1.1.1.35), encoded by fadJ or fadB.
- (S)-3-Hydroxydodecanoyl-CoA <-> Trans-Dodec-2-enoyl-CoA + H2O in the cytosol. 3-hydroxyacyl-CoA dehydratase (3-hydroxydodecanoyl-CoA) (EC 4.2.1.17, 4.2.1.74), encoded by fadJ or fadB.
- FAD + Dodecanoyl-CoA (n-C12:0CoA) <-> FADH2 + Trans-Dodec-2-enoyl-CoA in the cytosol. Acyl-CoA dehydrogenase (dodecanoyl-CoA) (EC 1.3.3.6, 1.3.8.7, 1.3.8.8), encoded by fadE.
- Acetyl-CoA + Dodecanoyl-CoA (n-C12:0CoA) <-> 3-Oxotetradecanoyl-CoA + CoA in the cytosol. Acetyl-CoA C-acyltransferase (dodecanoyl-CoA) (r) (EC 2.3.1.16, 2.3.1.9), encoded by fadI or fadA.
- 3-Oxotetradecanoyl-CoA + H+ + NADH <-> (S)-3-Hydroxytetradecanoyl-CoA + NAD+ in the cytosol. 3-hydroxyacyl-CoA dehydrogenase (3-oxotetradecanoyl-CoA) (EC 1.1.1.211, 1.1.1.35), encoded by fadJ or fadB.
- (S)-3-Hydroxytetradecanoyl-CoA <-> H2O + Trans-Tetradec-2-enoyl-CoA in the cytosol. 3-hydroxyacyl-CoA dehydratase (3-hydroxytetradecanoyl-CoA) (EC 4.2.1.17, 4.2.1.74), encoded by fadJ or fadB.
- FAD + Tetradecanoyl-CoA (n-C14:0CoA) <-> FADH2 + Trans-Tetradec-2-enoyl-CoA in the cytosol. Acyl-CoA dehydrogenase (tetradecanoyl-CoA) (EC 1.3.3.6, 1.3.8.7, 1.3.8.8), encoded by fadE.
- Acetyl-CoA + Tetradecanoyl-CoA (n-C14:0CoA) <-> 3-Oxohexadecanoyl-CoA + CoA in the cytosol. Acetyl-CoA C-acyltransferase (tetradecanoyl-CoA) (r) (EC 2.3.1.155, 2.3.1.16, 2.3.1.9), encoded by fadI or fadA.
- 3-Oxohexadecanoyl-CoA + H+ + NADH <-> (S)-3-Hydroxyhexadecanoyl-CoA + NAD+ in the cytosol. 3-hydroxyacyl-CoA dehydrogenase (3-oxohexadecanoyl-CoA) (EC 1.1.1.211, 1.1.1.35), encoded by fadJ or fadB.
- (S)-3-Hydroxyhexadecanoyl-CoA <-> H2O + Trans-Hexadec-2-enoyl-CoA in the cytosol. 3-hydroxyacyl-CoA dehydratase (3-hydroxyhexadecanoyl-CoA) (EC 4.2.1.17, 4.2.1.74), encoded by fadJ or fadB.
- FAD + Palmitoyl-CoA (n-C16:0CoA) <-> FADH2 + Trans-Hexadec-2-enoyl-CoA in the cytosol. Acyl-CoA dehydrogenase (hexadecanoyl-CoA) (EC 1.3.3.6, 1.3.8.7, 1.3.8.8), encoded by fadE.
- Hexadecenoyl-CoA (n-C16:1CoA) <-> Trans-Hexadec-2-enoyl-CoA in the cytosol. 3-cis-2-trans-enoyl-CoA isomerase (EC 5.3.3.8), encoded by fadB.
- Acetyl-CoA + ATP C10H12N5O13P3 + Bicarbonate -> ADP C10H12N5O10P2 + Malonyl CoA C24H33N7O19P3S + H+ + Phosphate in the cytosol. Acetyl-CoA carboxylase (EC 6.4.1.2), encoded by accA and accD and accB and accC.
- Acyl carrier protein + Malonyl CoA C24H33N7O19P3S <-> CoA + Malonyl-[acyl-carrier protein] in the cytosol. Malonyl-CoA-ACP transacylase (EC 2.3.1.-, 2.3.1.0, 2.3.1.39), encoded by fabD and acpP.
- Acetyl-ACP + Malonyl-[acyl-carrier protein] + H+ -> Acyl carrier protein + Acetoacetyl-ACP + CO2 in the cytosol. Beta-ketoacyl-ACP synthase (EC 2.3.1.-, 2.3.1.179, 2.3.1.180), encoded by fabF or fabB.
- Acetyl-CoA + Malonyl-[acyl-carrier protein] + H+ -> Acetoacetyl-ACP + CO2 + CoA in the cytosol. Beta-ketoacyl-ACP synthase (2) (EC 2.3.1.180), encoded by fabH.
- Malonyl-[acyl-carrier protein] + H+ -> Acetyl-ACP + CO2 in the cytosol. Malonyl-ACP decarboxylase (EC 2.3.1, 4.1.1.87), encoded by fabB.
- FAD + Stearoyl-CoA (n-C18:0CoA) <-> FADH2 + Trans-Octadec-2-enoyl-CoA in the cytosol. Acyl-CoA dehydrogenase (octadecanoyl-CoA), encoded by fadE.
- Octadecenoyl-CoA (n-C18:1CoA) <-> Trans-Octadec-2-enoyl-CoA in the cytosol. 3-cis-2-trans-enoyl-CoA isomerase (EC 5.3.3.8), encoded by fadB.
- (S)-3-Hydroxyoctadecanoyl-CoA <-> Trans-Octadec-2-enoyl-CoA + H2O in the cytosol. 3-hydroxyacyl-CoA dehydratase (3-hydroxyoctadecanoyl-CoA) (EC 4.2.1.134, 4.2.1.17), encoded by fadJ or fadB.
- 3-Oxooctadecanoyl-CoA + H+ + NADH <-> (S)-3-Hydroxyoctadecanoyl-CoA + NAD+ in the cytosol. 3-hydroxyacyl-CoA dehydrogenase (3-oxooctadecanoyl-CoA), peroxisomal (EC 1.1.1.35), encoded by fadJ or fadB.

Subsystem: Membrane Lipid Metabolism